Glycine and Serine Metabolism in Bacillus subtilis subsp. subtilis str. 168
Subsystem of NtL1_transposed_filled_constrained (YahyaFarooqi/AntiGEM), a genome-scale metabolic model of Bacillus subtilis subsp. subtilis str. 168. It holds 4 reactions and 4 genes.
The model file names no subsystems; reactions are grouped by the subsystem or pathway that their identifiers have in BiGG, VMH, KEGG or MetaCyc, so a group may be only a fragment of its pathway.

reaction | equation | compartment | EC | gene rule | PMID
Phosphoglycerate dehydrogenase | 3-Phospho-D-glycerate + NAD+ -> 3-Phosphohydroxypyruvate + H+ + NADH | cytosol | 1.1.1.95 | serA | -
Phosphoserine transaminase | 3-Phosphohydroxypyruvate + L-Glutamate -> 2-Oxoglutarate + O-Phospho-L-serine | cytosol | 2.6.1.52 | serC | -
Phosphoserine phosphatase (L-serine) | H2O + O-Phospho-L-serine -> Phosphate + L-Serine | cytosol | 3.1.3.3 | rsbX | -
Glycine hydroxymethyltransferase, reversible | L-Serine + 5,6,7,8-Tetrahydrofolate -> Glycine + H2O + 5,10-Methylenetetrahydrofolate | cytosol | 2.1.2.1 | glyA | -